L-arginine biosynthesis I (via L-ornithine) in an organism or community that the file does not name
Subsystem of output_orthofinder_from_IAI1 (PaulineGHG/aucomana), a genome-scale metabolic model of an organism or community that the file does not name. It holds 4 reactions and 5 genes.

- 2 ATP + hydrogencarbonate + L-glutamine + H2O → L-glutamate + carbamoyl phosphate + 2 ADP + phosphate + 2 H+ in the cytosol. carbamoyl phosphate synthetase small subunit, glutamine amidotransferase, encoded by (EC042_0034) or (EC042_0035).
- L-ornithine + carbamoyl phosphate ⇌ H+ + L-citrulline + phosphate in the cytosol. ornithine carbamoyltransferase 1, encoded by EC042_4729.
- L-aspartate + ATP + L-citrulline → H+ + L-arginino-succinate + diphosphate + AMP in the cytosol. argininosuccinate synthetase, encoded by EC042_3463.
- L-arginino-succinate ⇌ fumarate + L-arginine in the cytosol. argininosuccinate lyase, encoded by EC042_4335.